Inositol phosphate metabolism in Campylobacter coli 1148
Subsystem of AGORA2 Campylobacter coli 1148, a genome-scale metabolic model of Campylobacter coli 1148, version 2.01. It holds 5 reactions and 6 genes.

1. 1-Phosphatidyl-1D-Myo-Inositol-3, 4-Bisphosphate 4-Phosphohydrolase, EC 3.1.3.66
   Water + 1-phosphatidyl-1D-myo-inositol 3,4-bisphosphate(5-) → 1-phosphatidyl-1D-myo-inositol 3-phosphate(3-) + hydrogenphosphate  (cytosol)
   Genes: CCO25_RS07265
   Rhea 17196; KEGG R07299

2. Inositol-1, 4, 5-Trisphosphate 3-Kinase
   ATP + 1D-myo-inositol 1,4,5-trisphosphate(6-) → ADP + proton + 1D-myo-inositol 1,3,4,5-tetrakisphosphate(8-)  (cytosol)
   Genes: CCO25_RS00370 or FOC43_RS03620 [WP_002776725.1]
   MetaNetX MNXR101564

3. Inositol-3, 4-Bisphosphate 4-Phosphatase, EC 3.1.3.66
   Water + 1D-myo-Inositol 3,4-bisphosphate → 1D-myo-inositol 3-phosphate(2-) + hydrogenphosphate  (cytosol)
   Genes: CCO25_RS07265
   MetaNetX MNXR100776

4. myo-Inositol-hexakisphosphate 6-phosphohydrolase
   Water + myo-inositol hexakisphosphate(12-) ⇌ myo-inositol 1,3,4,5,6-pentakisphosphate(10-) + hydrogenphosphate  (cytosol)
   Genes: CCO25_RS02600 or CCO25_RS04595

5. ATP:1-phosphatidyl-1D-myo-inositol-4-phosphate 5-phosphotransferase
   ATP + 1-phosphatidyl-1D-myo-inositol 4-phosphate(3-) ⇌ ADP + proton + phosphatidylinositol 4,5-bisphosphate  (cytosol)
   Genes: FOC43_RS05530 [WP_002778323.1]